Biosynthesis of cofactors - Candidatus Pantoea soli (part 1 of 2)
KEGG pathway pdis01240
Organism: Candidatus Pantoea soli (Prokaryotes > Bacteria > Enterobacteria > Pantoea)
Genes are placed on KEGG's reference pathway by orthology. The organism may not use every step.
Class: Pathway map

[Heme biosynthesis, plants and bacteria, glutamate => heme (module M00121, complete in this genome)]
1. L-Glutamate => L-Glutamyl-tRNA(Glu). tRNA(Glu) + L-Glutamate + ATP <=> L-Glutamyl-tRNA(Glu) + Diphosphate + AMP (R05578, EC 6.1.1.17). Catalysed by glutamyl-tRNA synthetase: D8B20_12210.
2. L-Glutamyl-tRNA(Glu) => (S)-4-Amino-5-oxopentanoate. L-Glutamyl-tRNA(Glu) + NADPH + H+ <=> (S)-4-Amino-5-oxopentanoate + tRNA(Glu) + NADP+ (R04109, EC 1.2.1.70). Catalysed by glutamyl-tRNA reductase: D8B20_10035.
3. (S)-4-Amino-5-oxopentanoate => 5-Aminolevulinate. 5-Aminolevulinate <=> (S)-4-Amino-5-oxopentanoate (R02272, EC 5.4.3.8). Catalysed by glutamate-1-semialdehyde 2,1-aminomutase: hemL (D8B20_03580).
4. 5-Aminolevulinate => Porphobilinogen. 2 5-Aminolevulinate <=> Porphobilinogen + 2 H2O (R00036, EC 4.2.1.24). Catalysed by porphobilinogen synthase: D8B20_16260, hemB (D8B20_20765).
5. Porphobilinogen => Hydroxymethylbilane. 4 Porphobilinogen + H2O <=> Hydroxymethylbilane + 4 Ammonia (R00084, EC 2.5.1.61). Catalysed by hydroxymethylbilane synthase: D8B20_00675.
6. Hydroxymethylbilane => Uroporphyrinogen III. Hydroxymethylbilane <=> Uroporphyrinogen III + H2O (R03165, EC 4.2.1.75). Catalysed by uroporphyrinogen-III synthase: D8B20_00670.
7. Uroporphyrinogen III => Coproporphyrinogen III. Uroporphyrinogen III <=> Coproporphyrinogen III + 4 CO2 (R03197, EC 4.1.1.37). Catalysed by uroporphyrinogen decarboxylase: D8B20_01025.
8. Coproporphyrinogen III => Protoporphyrinogen IX. Coproporphyrinogen III + Oxygen <=> Protoporphyrinogen IX + 2 CO2 + 2 H2O (R03220, EC 1.3.3.3). Catalysed by coproporphyrinogen III oxidase: D8B20_12355. Alternatively: Coproporphyrinogen III + 2 S-Adenosyl-L-methionine <=> Protoporphyrinogen IX + 2 CO2 + 2 L-Methionine + 2 5'-Deoxyadenosine (R06895, EC 1.3.98.3). Catalysed by oxygen-independent coproporphyrinogen III oxidase: D8B20_16510, hemN (D8B20_17200).
9. Protoporphyrinogen IX => Protoporphyrin. Protoporphyrinogen IX + 3 Quinone <=> Protoporphyrin + 3 Hydroquinone (R09489, EC 1.3.5.3). Catalysed by menaquinone-dependent protoporphyrinogen oxidase: D8B20_00890.
10. Protoporphyrin => Heme. Protoporphyrin + Fe2+ <=> Heme + 2 H+ (R00310, EC 4.98.1.1). Catalysed by protoporphyrin/coproporphyrin ferrochelatase: D8B20_04790.

[Pimeloyl-ACP biosynthesis, BioC-BioH pathway, malonyl-ACP => pimeloyl-ACP (module M00572, complete in this genome)]
1. Malonyl-[acyl-carrier protein] => Malonyl-[acp] methyl ester. S-Adenosyl-L-methionine + Malonyl-[acyl-carrier protein] <=> S-Adenosyl-L-homocysteine + Malonyl-[acp] methyl ester (R09543, EC 2.1.1.197). Catalysed by malonyl-CoA O-methyltransferase: bioC (D8B20_05560).
2. Malonyl-[acp] methyl ester => 3-Ketoglutaryl-[acp] methyl ester. Malonyl-[acp] methyl ester + Malonyl-[acyl-carrier protein] <=> 3-Ketoglutaryl-[acp] methyl ester + CO2 + Acyl-carrier protein (R10115, EC 2.3.1.179, 2.3.1.41). Catalysed by 3-oxoacyl-[acyl-carrier-protein] synthase I: D8B20_11930; 3-oxoacyl-[acyl-carrier-protein] synthase II: fabF (D8B20_06945).
3. 3-Ketoglutaryl-[acp] methyl ester => 3-Hydroxyglutaryl-[acp] methyl ester. 3-Ketoglutaryl-[acp] methyl ester + NADPH + H+ <=> 3-Hydroxyglutaryl-[acp] methyl ester + NADP+ (R10116, EC 1.1.1.100). Catalysed by 3-oxoacyl-[acyl-carrier protein] reductase: D8B20_02250, fabG (D8B20_06935), D8B20_20550.
4. 3-Hydroxyglutaryl-[acp] methyl ester => Enoylglutaryl-[acp] methyl ester. 3-Hydroxyglutaryl-[acp] methyl ester <=> Enoylglutaryl-[acp] methyl ester + H2O (R10117, EC 4.2.1.59). Catalysed by 3-hydroxyacyl-[acyl-carrier-protein] dehydratase: fabZ (D8B20_03700).
5. Enoylglutaryl-[acp] methyl ester => Glutaryl-[acp] methyl ester. Enoylglutaryl-[acp] methyl ester + NADPH + H+ <=> Glutaryl-[acp] methyl ester + NADP+ (R10118, EC 1.3.1.10). Catalysed by enoyl-[acyl-carrier protein] reductase I: fabI (D8B20_09035).
6. Glutaryl-[acp] methyl ester => 3-Ketopimeloyl-[acp] methyl ester. Glutaryl-[acp] methyl ester + Malonyl-[acyl-carrier protein] <=> 3-Ketopimeloyl-[acp] methyl ester + CO2 + Acyl-carrier protein (R10119, EC 2.3.1.179, 2.3.1.41). Catalysed by 3-oxoacyl-[acyl-carrier-protein] synthase I: D8B20_11930; 3-oxoacyl-[acyl-carrier-protein] synthase II: fabF.
7. 3-Ketopimeloyl-[acp] methyl ester => 3-Hydroxypimeloyl-[acp] methyl ester. 3-Ketopimeloyl-[acp] methyl ester + NADPH + H+ <=> 3-Hydroxypimeloyl-[acp] methyl ester + NADP+ (R10120, EC 1.1.1.100). Catalysed by 3-oxoacyl-[acyl-carrier protein] reductase: D8B20_02250, fabG, D8B20_20550.
8. 3-Hydroxypimeloyl-[acp] methyl ester => Enoylpimeloyl-[acp] methyl ester. 3-Hydroxypimeloyl-[acp] methyl ester <=> Enoylpimeloyl-[acp] methyl ester + H2O (R10121, EC 4.2.1.59). Catalysed by 3-hydroxyacyl-[acyl-carrier-protein] dehydratase: fabZ.
9. Enoylpimeloyl-[acp] methyl ester => Pimeloyl-[acyl-carrier protein] methyl ester. Enoylpimeloyl-[acp] methyl ester + NADPH + H+ <=> Pimeloyl-[acyl-carrier protein] methyl ester + NADP+ (R10122, EC 1.3.1.10). Catalysed by enoyl-[acyl-carrier protein] reductase I: fabI.
10. Pimeloyl-[acyl-carrier protein] methyl ester => Pimeloyl-[acyl-carrier protein]. Pimeloyl-[acyl-carrier protein] methyl ester + H2O <=> Pimeloyl-[acyl-carrier protein] + Methanol (R09725, EC 3.1.1.85). Catalysed by pimeloyl-[acyl-carrier protein] methyl ester esterase: bioH (D8B20_16135).

[Riboflavin biosynthesis, plants and bacteria, GTP => riboflavin/FMN/FAD (module M00125, complete in this genome)]
1. GTP => 2,5-Diamino-6-(5-phospho-D-ribosylamino)pyrimidin-4(3H)-one. GTP + 4 H2O <=> Formate + 2,5-Diamino-6-(5-phospho-D-ribosylamino)pyrimidin-4(3H)-one + 2 Orthophosphate (R00425, EC 3.5.4.25). Catalysed by GTP cyclohydrolase II: ribA (D8B20_09120).
2. 2,5-Diamino-6-(5-phospho-D-ribosylamino)pyrimidin-4(3H)-one => 5-Amino-6-(5'-phosphoribosylamino)uracil. 2,5-Diamino-6-(5-phospho-D-ribosylamino)pyrimidin-4(3H)-one + H2O <=> 5-Amino-6-(5'-phosphoribosylamino)uracil + Ammonia (R03459, EC 3.5.4.26). Catalysed by diaminohydroxyphosphoribosylaminopyrimidine deaminase / 5-amino-6-(5-phosphoribosylamino)uracil reductase: ribD (D8B20_04440).
3. 5-Amino-6-(5'-phosphoribosylamino)uracil => 5-Amino-6-(5'-phospho-D-ribitylamino)uracil. 5-Amino-6-(5'-phospho-D-ribitylamino)uracil + NADP+ <=> 5-Amino-6-(5'-phosphoribosylamino)uracil + NADPH + H+ (R03458, EC 1.1.1.193). Catalysed by diaminohydroxyphosphoribosylaminopyrimidine deaminase / 5-amino-6-(5-phosphoribosylamino)uracil reductase: ribD.
4. 5-Amino-6-(5'-phospho-D-ribitylamino)uracil => 5-Amino-6-(1-D-ribitylamino)uracil. 5-Amino-6-(5'-phospho-D-ribitylamino)uracil + H2O <=> 5-Amino-6-(1-D-ribitylamino)uracil + Orthophosphate (R07280, EC 3.1.3.104). Catalysed by FMN hydrolase / 5-amino-6-(5-phospho-D-ribitylamino)uracil phosphatase: D8B20_04970; FMN hydrolase / 5-amino-6-(5-phospho-D-ribitylamino)uracil phosphatase: yigB (D8B20_00710).
5. New starting compound: D-Ribulose 5-phosphate => L-3,4-Dihydroxybutan-2-one 4-phosphate. D-Ribulose 5-phosphate <=> L-3,4-Dihydroxybutan-2-one 4-phosphate + Formate (R07281, EC 4.1.99.12). Catalysed by 3,4-dihydroxy 2-butanone 4-phosphate synthase: ribB (D8B20_14765).
6. 5-Amino-6-(1-D-ribitylamino)uracil + L-3,4-Dihydroxybutan-2-one 4-phosphate => 6,7-Dimethyl-8-(D-ribityl)lumazine. 5-Amino-6-(1-D-ribitylamino)uracil + L-3,4-Dihydroxybutan-2-one 4-phosphate <=> 6,7-Dimethyl-8-(D-ribityl)lumazine + 2 H2O + Orthophosphate (R04457, EC 2.5.1.78). Catalysed by 6,7-dimethyl-8-ribityllumazine synthase: D8B20_04445, D8B20_19160.
7. 6,7-Dimethyl-8-(D-ribityl)lumazine => Riboflavin. 2 6,7-Dimethyl-8-(D-ribityl)lumazine <=> Riboflavin + 5-Amino-6-(1-D-ribitylamino)uracil (R00066, EC 2.5.1.9). Catalysed by riboflavin synthase: D8B20_07750.
8. Riboflavin => FMN. ATP + Riboflavin <=> ADP + FMN (R00549, EC 2.7.1.26). Catalysed by riboflavin kinase / FMN adenylyltransferase: D8B20_03080.
9. FMN => FAD. ATP + FMN <=> Diphosphate + FAD (R00161, EC 2.7.7.2). Catalysed by riboflavin kinase / FMN adenylyltransferase: D8B20_03080.

[Ubiquinone biosynthesis, prokaryotes, chorismate (+ polyprenyl-PP) => ubiquinol (module M00117, complete in this genome)]
1. Chorismate <=> 4-Hydroxybenzoate. 4-Hydroxybenzoate + Pyruvate <=> Chorismate (R01302, EC 4.1.3.40). Catalysed by chorismate lyase: D8B20_01395.
2. 4-Hydroxybenzoate + all-trans-Polyprenyl diphosphate => 4-Hydroxy-3-polyprenylbenzoate. all-trans-Polyprenyl diphosphate + 4-Hydroxybenzoate <=> 4-Hydroxy-3-polyprenylbenzoate + Diphosphate (R05000, EC 2.5.1.39). Catalysed by 4-hydroxybenzoate polyprenyltransferase: D8B20_01400.
3. 4-Hydroxy-3-polyprenylbenzoate => 2-Polyprenylphenol. 2-Polyprenylphenol + CO2 <=> 4-Hydroxy-3-polyprenylbenzoate (R04985, EC 4.1.1.98). Catalysed by 4-hydroxy-3-polyprenylbenzoate decarboxylase: D8B20_00855; flavin prenyltransferase: D8B20_11830.
4. 2-Polyprenylphenol => 2-Polyprenyl-6-hydroxyphenol. 2-Polyprenylphenol + NADPH + H+ + Oxygen <=> 2-Polyprenyl-6-hydroxyphenol + NADP+ + H2O (R08768, EC 1.14.13.240). Catalysed by 2-polyprenylphenol 6-hydroxylase: D8B20_14025.
5. 2-Polyprenyl-6-hydroxyphenol => 2-Polyprenyl-6-methoxyphenol. 2-Polyprenyl-6-hydroxyphenol + S-Adenosyl-L-methionine <=> 2-Polyprenyl-6-methoxyphenol + S-Adenosyl-L-homocysteine (R08769, EC 2.1.1.222). Catalysed by 2-polyprenyl-6-hydroxyphenyl methylase / 3-demethylubiquinone-9 3-methyltransferase: ubiG (D8B20_11605).
6. 2-Polyprenyl-6-methoxyphenol => 2-Methoxy-6-all-trans-polyprenyl-1,4-benzoquinol. 2-Polyprenyl-6-methoxyphenol + Oxygen <=> 2-Methoxy-6-all-trans-polyprenyl-1,4-benzoquinol + H2O (R12658, EC 1.14.13.-). Catalysed by 2-octaprenyl-6-methoxyphenol hydroxylase: D8B20_14030.
7. 2-Methoxy-6-all-trans-polyprenyl-1,4-benzoquinol => 5-Methoxy-2-methyl-3-(all-trans-polyprenyl)benzene-1,4-diol. S-Adenosyl-L-methionine + 2-Methoxy-6-all-trans-polyprenyl-1,4-benzoquinol <=> S-Adenosyl-L-homocysteine + 5-Methoxy-2-methyl-3-(all-trans-polyprenyl)benzene-1,4-diol (R09737, EC 2.1.1.201). Catalysed by demethylmenaquinone methyltransferase / 2-methoxy-6-polyprenyl-1,4-benzoquinol methylase: ubiE (D8B20_00810).
8. 5-Methoxy-2-methyl-3-(all-trans-polyprenyl)benzene-1,4-diol => 3-Demethylubiquinol. 5-Methoxy-2-methyl-3-(all-trans-polyprenyl)benzene-1,4-diol + Reduced acceptor + Oxygen <=> 3-Demethylubiquinol + Acceptor + H2O (R12067, EC 1.14.99.60). Catalysed by 3-demethoxyubiquinol 3-hydroxylase: D8B20_05150.
9. 3-Demethylubiquinol => Ubiquinol. S-Adenosyl-L-methionine + 3-Demethylubiquinol <=> S-Adenosyl-L-homocysteine + Ubiquinol (R12657, EC 2.1.1.64). Catalysed by 2-polyprenyl-6-hydroxyphenyl methylase / 3-demethylubiquinone-9 3-methyltransferase: ubiG.

[Tetrahydrofolate biosynthesis, GTP => THF (module M00126, complete in this genome)]
1. GTP => Formamidopyrimidine nucleoside triphosphate. GTP + H2O <=> Formamidopyrimidine nucleoside triphosphate (R00428, EC 3.5.4.16). Catalysed by GTP cyclohydrolase IA: folE (D8B20_11330); GTP cyclohydrolase IB: D8B20_20785.
2. Formamidopyrimidine nucleoside triphosphate => 2,5-Diaminopyrimidine nucleoside triphosphate. Formamidopyrimidine nucleoside triphosphate + H2O <=> 2,5-Diaminopyrimidine nucleoside triphosphate + Formate (R05046, EC 3.5.4.16). Catalysed by GTP cyclohydrolase IA: folE; GTP cyclohydrolase IB: D8B20_20785.
3. 2,5-Diaminopyrimidine nucleoside triphosphate <=> 2,5-Diamino-6-(5'-triphosphoryl-3',4'-trihydroxy-2'-oxopentyl)-amino-4-oxopyrimidine (R05048, EC 3.5.4.16). Catalysed by GTP cyclohydrolase IA: folE; GTP cyclohydrolase IB: D8B20_20785.
4. 2,5-Diamino-6-(5'-triphosphoryl-3',4'-trihydroxy-2'-oxopentyl)-amino-4-oxopyrimidine => 7,8-Dihydroneopterin 3'-triphosphate. 7,8-Dihydroneopterin 3'-triphosphate + H2O <=> 2,5-Diamino-6-(5'-triphosphoryl-3',4'-trihydroxy-2'-oxopentyl)-amino-4-oxopyrimidine (R04639, EC 3.5.4.16). Catalysed by GTP cyclohydrolase IA: folE; GTP cyclohydrolase IB: D8B20_20785.
5. 7,8-Dihydroneopterin 3'-triphosphate => Dihydroneopterin phosphate. 7,8-Dihydroneopterin 3'-triphosphate + H2O <=> Dihydroneopterin phosphate + Diphosphate (R04638, EC 3.6.1.67). Catalysed by dihydroneopterin triphosphate diphosphatase: D8B20_09840.
6. Dihydroneopterin phosphate => 7,8-Dihydroneopterin. Reaction R04621. No gene is listed for this step.
* Alternative to steps 5-6: 7,8-Dihydroneopterin 3'-triphosphate => 7,8-Dihydroneopterin. 7,8-Dihydroneopterin 3'-triphosphate + 3 H2O <=> 7,8-Dihydroneopterin + 3 Orthophosphate (R04620, EC 3.1.3.1). Catalysed by alkaline phosphatase: D8B20_10110.
7. 7,8-Dihydroneopterin => 6-(Hydroxymethyl)-7,8-dihydropterin. 7,8-Dihydroneopterin <=> Glycolaldehyde + 6-(Hydroxymethyl)-7,8-dihydropterin (R03504, EC 4.1.2.25). Catalysed by 7,8-dihydroneopterin aldolase/epimerase/oxygenase: D8B20_14810.
8. 6-(Hydroxymethyl)-7,8-dihydropterin => 6-Hydroxymethyl-7,8-dihydropterin diphosphate. ATP + 6-(Hydroxymethyl)-7,8-dihydropterin <=> AMP + 6-Hydroxymethyl-7,8-dihydropterin diphosphate (R03503, EC 2.7.6.3). Catalysed by 2-amino-4-hydroxy-6-hydroxymethyldihydropteridine diphosphokinase: folK (D8B20_03515).
9. From the product of step 7: 6-(Hydroxymethyl)-7,8-dihydropterin => Dihydropteroate. 6-(Hydroxymethyl)-7,8-dihydropterin + 4-Aminobenzoate <=> Dihydropteroate + H2O (R03066, EC 2.5.1.15). Catalysed by dihydropteroate synthase: D8B20_02165.
10. From the product of step 8: 6-Hydroxymethyl-7,8-dihydropterin diphosphate => Dihydropteroate. 6-Hydroxymethyl-7,8-dihydropterin diphosphate + 4-Aminobenzoate <=> Diphosphate + Dihydropteroate (R03067, EC 2.5.1.15). Catalysed by dihydropteroate synthase: D8B20_02165.
11. Dihydropteroate => Dihydrofolate. ATP + Dihydropteroate + L-Glutamate <=> ADP + Orthophosphate + Dihydrofolate (R02237, EC 6.3.2.12, 6.3.2.17). Catalysed by dihydrofolate synthase / folylpolyglutamate synthase: D8B20_11850.
12. Dihydrofolate <=> Tetrahydrofolate. Tetrahydrofolate + NAD+ <=> Dihydrofolate + NADH + H+ (R00936, EC 1.5.1.3). Catalysed by dihydrofolate reductase: D8B20_03125. Alternatively: Tetrahydrofolate + NADP+ <=> Dihydrofolate + NADPH + H+ (R00939, EC 1.5.1.3). Catalysed by dihydrofolate reductase: D8B20_03125.

[Siroheme biosynthesis, glutamyl-tRNA => siroheme (module M00846, complete in this genome)]
1. L-Glutamyl-tRNA(Glu) => (S)-4-Amino-5-oxopentanoate. Reaction R04109 (D8B20_10035), as in step 2 of module M00121.
2. (S)-4-Amino-5-oxopentanoate => 5-Aminolevulinate. Reaction R02272 (hemL), as in step 3 of module M00121.
3. 5-Aminolevulinate => Porphobilinogen. Reaction R00036 (D8B20_16260, hemB), as in step 4 of module M00121.
4. Porphobilinogen => Hydroxymethylbilane. Reaction R00084 (D8B20_00675), as in step 5 of module M00121.
5. Hydroxymethylbilane => Uroporphyrinogen III. Reaction R03165 (D8B20_00670), as in step 6 of module M00121.
6. Uroporphyrinogen III => Precorrin 2. 2 S-Adenosyl-L-methionine + Uroporphyrinogen III <=> 2 S-Adenosyl-L-homocysteine + Precorrin 2 (R03194, EC 2.1.1.107). Catalysed by uroporphyrin-III C-methyltransferase / precorrin-2 dehydrogenase / sirohydrochlorin ferrochelatase: cobA (D8B20_13570); uroporphyrin-III C-methyltransferase: cobA (D8B20_09920); uroporphyrin-III C-methyltransferase: D8B20_00665.
7. Precorrin 2 => Sirohydrochlorin. Precorrin 2 + NAD+ <=> Sirohydrochlorin + NADH + H+ (R03947, EC 1.3.1.76). Catalysed by uroporphyrin-III C-methyltransferase / precorrin-2 dehydrogenase / sirohydrochlorin ferrochelatase: cobA.
8. Sirohydrochlorin => Siroheme. Siroheme + 2 H+ <=> Fe2+ + Sirohydrochlorin (R02864, EC 4.99.1.4). Catalysed by uroporphyrin-III C-methyltransferase / precorrin-2 dehydrogenase / sirohydrochlorin ferrochelatase: cobA.

[Ubiquinone biosynthesis, O2-independent, prokaryotes, chorismate (+ polyprenyl-PP) => ubiquinol (module M00989, complete in this genome)]
1. Chorismate <=> 4-Hydroxybenzoate. Reaction R01302 (D8B20_01395), as in step 1 of module M00117.
2. 4-Hydroxybenzoate + all-trans-Polyprenyl diphosphate => 4-Hydroxy-3-polyprenylbenzoate. Reaction R05000 (D8B20_01400), as in step 2 of module M00117.
3. 4-Hydroxy-3-polyprenylbenzoate => 2-Polyprenylphenol. Reaction R04985 (D8B20_00855, D8B20_11830), as in step 3 of module M00117.
4. 2-Polyprenylphenol => 2-Polyprenyl-6-hydroxyphenol. 2-Polyprenylphenol + Prephenate + Acceptor <=> 2-Polyprenyl-6-hydroxyphenol + Phenylpyruvate + CO2 + Reduced acceptor (R13439, EC 1.97.1.15). Catalysed by 2-(all-trans-polyprenyl)phenol 6-hydroxylase (prephenate) UbiU: D8B20_02270; 2-(all-trans-polyprenyl)phenol 6-hydroxylase (prephenate) UbiV: D8B20_02265.
5. 2-Polyprenyl-6-hydroxyphenol => 2-Polyprenyl-6-methoxyphenol. Reaction R08769 (ubiG), as in step 5 of module M00117.
6. 2-Polyprenyl-6-methoxyphenol => 2-Methoxy-6-all-trans-polyprenyl-1,4-benzoquinol. 2-Polyprenyl-6-methoxyphenol + Prephenate + Acceptor <=> 2-Methoxy-6-all-trans-polyprenyl-1,4-benzoquinol + Phenylpyruvate + CO2 + Reduced acceptor (R13440, EC 1.97.1.15). Catalysed by 2-(all-trans-polyprenyl)phenol 6-hydroxylase (prephenate) UbiU: D8B20_02270; 2-(all-trans-polyprenyl)phenol 6-hydroxylase (prephenate) UbiV: D8B20_02265.
7. 2-Methoxy-6-all-trans-polyprenyl-1,4-benzoquinol => 5-Methoxy-2-methyl-3-(all-trans-polyprenyl)benzene-1,4-diol. Reaction R09737 (ubiE), as in step 7 of module M00117.
8. 5-Methoxy-2-methyl-3-(all-trans-polyprenyl)benzene-1,4-diol => 3-Demethylubiquinol. 5-Methoxy-2-methyl-3-(all-trans-polyprenyl)benzene-1,4-diol + Prephenate + Acceptor <=> 3-Demethylubiquinol + Phenylpyruvate + CO2 + Reduced acceptor (R13441, EC 1.97.1.15). Catalysed by 2-(all-trans-polyprenyl)phenol 6-hydroxylase (prephenate) UbiU: D8B20_02270; 2-(all-trans-polyprenyl)phenol 6-hydroxylase (prephenate) UbiV: D8B20_02265.
9. 3-Demethylubiquinol => Ubiquinol. Reaction R12657 (ubiG), as in step 9 of module M00117.

[Pyridoxal phosphate biosynthesis, erythrose-4P => pyridoxal-P (module M00124, complete in this genome)]
1. D-Erythrose 4-phosphate <=> 4-Phospho-D-erythronate. D-Erythrose 4-phosphate + NAD+ + H2O <=> 4-Phospho-D-erythronate + NADH + H+ (R01825, EC 1.2.1.72). Catalysed by D-erythrose 4-phosphate dehydrogenase: D8B20_14125.
2. 4-Phospho-D-erythronate <=> 2-Oxo-3-hydroxy-4-phosphobutanoate. 4-Phospho-D-erythronate + NAD+ <=> 2-Oxo-3-hydroxy-4-phosphobutanoate + NADH + H+ (R04210, EC 1.1.1.290). Catalysed by erythronate-4-phosphate dehydrogenase: pdxB (D8B20_11875).
3. 2-Oxo-3-hydroxy-4-phosphobutanoate <=> O-Phospho-4-hydroxy-L-threonine. O-Phospho-4-hydroxy-L-threonine + 2-Oxoglutarate <=> 2-Oxo-3-hydroxy-4-phosphobutanoate + L-Glutamate (R05085, EC 2.6.1.52). Catalysed by phosphoserine aminotransferase: serC (D8B20_06235).
4. O-Phospho-4-hydroxy-L-threonine => 2-Amino-3-oxo-4-phosphonooxybutyrate. O-Phospho-4-hydroxy-L-threonine + NAD+ <=> 2-Amino-3-oxo-4-phosphonooxybutyrate + NADH + H+ (R05681, EC 1.1.1.262). Catalysed by 4-hydroxythreonine-4-phosphate dehydrogenase: pdxA (D8B20_03145).
5. 2-Amino-3-oxo-4-phosphonooxybutyrate => 3-Amino-2-oxopropyl phosphate. 2-Amino-3-oxo-4-phosphonooxybutyrate <=> 3-Amino-2-oxopropyl phosphate + CO2 (R07406, EC 1.1.1.262). Catalysed by 4-hydroxythreonine-4-phosphate dehydrogenase: pdxA.
6. 3-Amino-2-oxopropyl phosphate => Pyridoxine phosphate. 3-Amino-2-oxopropyl phosphate + 1-Deoxy-D-xylulose 5-phosphate <=> Pyridoxine phosphate + Orthophosphate + 2 H2O (R05838, EC 2.6.99.2). Catalysed by pyridoxine 5-phosphate synthase: D8B20_12870.
7. Pyridoxine phosphate => Pyridoxal phosphate. Pyridoxine phosphate + Oxygen <=> Hydrogen peroxide + Pyridoxal phosphate (R00278, EC 1.4.3.5). Catalysed by pyridoxamine 5'-phosphate oxidase: pdxH (D8B20_07870), pdxH (D8B20_19520).

[De novo pyrimidine biosynthesis, glutamine (+ PRPP) => UMP (module M00051, complete in this genome)]
1. L-Glutamine => Carbamoyl phosphate. 2 ATP + L-Glutamine + HCO3- + H2O <=> 2 ADP + Orthophosphate + L-Glutamate + Carbamoyl phosphate (R00575, EC 6.3.5.5). Catalysed by carbamoyl-phosphate synthase large subunit: D8B20_03115; carbamoyl-phosphate synthase small subunit: D8B20_03110.
2. Carbamoyl phosphate => N-Carbamoyl-L-aspartate. Carbamoyl phosphate + L-Aspartate <=> Orthophosphate + N-Carbamoyl-L-aspartate (R01397, EC 2.1.3.2). Catalysed by aspartate carbamoyltransferase catalytic subunit: pyrB (D8B20_02325); aspartate carbamoyltransferase regulatory subunit: D8B20_02320.
3. N-Carbamoyl-L-aspartate => (S)-Dihydroorotate. (S)-Dihydroorotate + H2O <=> N-Carbamoyl-L-aspartate (R01993, EC 3.5.2.3). Catalysed by dihydroorotase: D8B20_06780, D8B20_15135, D8B20_20770.
4. (S)-Dihydroorotate => Orotate. (S)-Dihydroorotate + Quinone <=> Orotate + Hydroquinone (R01868, EC 1.3.5.2). Catalysed by dihydroorotate dehydrogenase: D8B20_06400.
5. Orotate + 5-Phospho-alpha-D-ribose 1-diphosphate => Orotidine 5'-phosphate. Orotidine 5'-phosphate + Diphosphate <=> Orotate + 5-Phospho-alpha-D-ribose 1-diphosphate (R01870, EC 2.4.2.10). Catalysed by orotate phosphoribosyltransferase: D8B20_17045.
6. Orotidine 5'-phosphate => UMP. Orotidine 5'-phosphate <=> UMP + CO2 (R00965, EC 4.1.1.23). Catalysed by orotidine-5'-phosphate decarboxylase: D8B20_09100.

[Pyrimidine ribonucleotide biosynthesis, UMP => UDP/UTP,CDP/CTP (module M00052, complete in this genome)]
1. UMP <=> UDP. ATP + UMP <=> ADP + UDP (R00158, EC 2.7.4.22). Catalysed by uridylate kinase: D8B20_03650.
2. UDP <=> UTP. ATP + UDP <=> ADP + UTP (R00156, EC 2.7.4.6). Catalysed by nucleoside-diphosphate kinase: D8B20_12730.
